One subsystem of EMBL GEMs Salmonella enterica subsp enterica serovar Typhimurium str LT2, a genome-scale metabolic model of Salmonella enterica subsp enterica serovar Typhimurium str LT2: 6 reactions and 6 genes.
The model file names no subsystems; reactions are grouped by the subsystem or pathway that their identifiers have in BiGG, VMH, KEGG or MetaCyc, so a group may be only a fragment of its pathway.

reaction | equation | compartment | EC | gene rule | PMID
Lysine oxygenase | L-Lysine + O2 => CO2 + H+ + H2O + 5-Aminopentanamide | cytosol | 1.13.12.2 | - | -
APENTAMAH | H2O + 5-Aminopentanamide => 5-Aminopentanoate + Ammonia | cytosol | 3.5.1.30 | NP_459623.1 | -
5-aminopentanoate:2-oxoglutarate aminotransferase | 2-Oxoglutarate + 5-Aminopentanoate <=> L-Glutamate + 5-Oxopentanoate | cytosol | 2.6.1.48 | NP_461718.1 | -
Glutarate-semialdehyde:NAD+ oxidoreductase | H2O + Nicotinamide adenine dinucleotide + 5-Oxopentanoate => 2 H+ + Nicotinamide adenine dinucleotide - reduced + Glutarate | cytosol | 1.2.1.20 | NP_459621.1 or NP_461717.1 or NP_463378.1 | -
Glutaryl-CoA synthetase | ATP + Coenzyme A + Glutarate => ADP + Phosphate + Glutaryl-CoA | cytosol | 6.2.1.6 | NP_459724.1 | -
Glutaryl-CoA dehydrogenase (citosol) | Flavin adenine dinucleotide oxidized + H+ + Glutaryl-CoA => Crotonoyl-CoA + CO2 + Flavin adenine dinucleotide reduced | cytosol | 1.3.99.7 | - | -

Subsystem: Lysine metabolism